One subsystem of Path2Models BMID000000142823, a genome-scale metabolic model of Pyrococcus sp. ST04: 9 reactions and 10 genes.
The model assigns no subsystems; reactions are grouped by the KEGG pathway of their KEGG reaction, so a group may be only a fragment of its pathway. Arrows are two-way because the pipeline did not curate directions.

1. Thiamin hydrolase, EC 3.5.99.2
   H2O + Thiamine <=> H(+) + 4-amino-5-hydroxymethyl-2-methylpyrimidine + 5-(2-hydroxyethyl)-4-methylthiazole  (intracellular)
   Genes: PY04_RS04905 or tenA
   KEGG R02133

2. ATP:4-amino-5-hydroxymethyl-2-methylpyrimidine 5-phosphotransferase, EC 2.7.1.49
   H(+) + ADP + 4-amino-2-methyl-5-phosphonatomethylpyrimidine(2-) <=> ATP + 4-amino-5-hydroxymethyl-2-methylpyrimidine  (intracellular)
   Genes: PY04_RS04885
   KEGG R03471

3. ATP:4-methyl-5-(2-hydroxyethyl)-thiazole 2-phosphotransferase, EC 2.7.1.50
   H(+) + ADP + 4-methyl-5-(2-phosphonatooxyethyl)thiazole(2-) <=> ATP + 5-(2-hydroxyethyl)-4-methylthiazole  (intracellular)
   Genes: thiM
   KEGG R04448

4. L-cysteine:[ThiI] sulfurtransferase, EC 2.8.1.7
   L-cysteine zwitterion + [Enzyme]-cysteine <=> L-alanine zwitterion + [Enzyme]-S-sulfanylcysteine  (intracellular)
   Genes: PY04_RS01660
   KEGG R07460

5. R07461
   [Enzyme]-S-sulfanylcysteine + C15813 <=> C15814  (intracellular)
   Genes: PY04_RS06640 or PY04_RS08970
   KEGG R07461

6. ATP:4-amino-2-methyl-5-phosphomethylpyrimidine phosphotransferase, EC 2.7.4.7
   2-Methyl-4-amino-5-hydroxymethylpyrimidine diphosphate + ADP <=> ATP + 4-amino-2-methyl-5-phosphonatomethylpyrimidine(2-)  (intracellular)
   Genes: PY04_RS04885
   KEGG R04509

7. 2-methyl-4-amino-5-hydroxymethylpyrimidine-diphosphate:4-methyl-5-(2-phosphoethyl)-thiazole 2-methyl-4-aminopyridine-5-methenyltransferase, EC 2.5.1.3
   H(+) + 2-Methyl-4-amino-5-hydroxymethylpyrimidine diphosphate + 4-methyl-5-(2-phosphonatooxyethyl)thiazole(2-) <=> diphosphate(3-) + thiamine(1+) monophosphate(2-)  (intracellular)
   Genes: thiE
   KEGG R03223

8. Thiamin diphosphate phosphohydrolase, EC 3.6.1.15
   H2O + Thiamine diphosphate <=> H(+) + thiamine(1+) monophosphate(2-) + phosphate  (intracellular)
   Genes: PY04_RS03570 or PY04_RS09210
   KEGG R00615

9. ATP:thiamin-phosphate phosphotransferase, EC 2.7.4.16
   ATP + thiamine(1+) monophosphate(2-) <=> ADP + Thiamine diphosphate  (intracellular)
   Genes: PY04_RS09210 or PY04_RS03570
   KEGG R00617

Subsystem: Thiamine metabolism